One subsystem of iCN718 strain model 470.1822, a genome-scale metabolic model of Acinetobacter baumannii strain 470.1822: 7 reactions and 8 genes.

1. Selenocystathionine L-homocysteine-lyase (deaminating), cytosol, EC 4.4.1.8
   H2O + Selenocystathionine → H+ + Ammonium + Pyruvate + Selenohomocysteine  (cytosol)
   Genes: ABAYE0405

2. Se-Adenosylselenohomocysteine hydrolase, EC 3.3.1.1
   H2O + Se-Adenosylselenohomocysteine ⇌ Adenosine + H+ + Selenohomocysteine  (cytosol)
   Genes: ABAYE1142

3. Se-Adenosylselenohomocysteine hydrolase, EC 3.3.1.1
   H2O + Se-Adenosylselenohomocysteine → Adenosine + Selenohomocysteine  (cytosol)

4. Selenomethionine adenosyltransferase, EC 2.5.1.6
   ATP C10H12N5O13P3 + H2O + Selenomethionine → Phosphate + Diphosphate + Se-Adenosylselenomethionine  (cytosol)
   Genes: ABAYE2118

5. Selenate adenylyltransferase, EC 2.7.7.4
   ATP C10H12N5O13P3 + H+ + Selenate ⇌ Adenylylselenate + Diphosphate  (cytosol)
   Genes: ABAYE2790 and ABAYE2791

6. O3-Acetyl-L-serine acetate-lyase (adding hydrogen sulfide), cytosol, EC 2.5.1.47
   O-Acetyl-L-serine + Selenide → Acetate + 2 H+ + Selenocysteine  (cytosol)
   Genes: ABAYE3184 or ABAYE3696

7. Selenocysteine lyase (nadph)
   Nicotinamide adenine dinucleotide phosphate - reduced + Selenocysteine ⇌ L-Alanine + Nicotinamide adenine dinucleotide phosphate + Selenide  (cytosol)
   Genes: ABAYE2250

Subsystem: Selenoamino acid metabolism